Cardiolipin Biosynthesis CL(18:1(9Z)/18:3(9Z,12Z,15Z)/18:3(9Z,12Z,15Z)/20:0) (SMP0099466, PW100489)

Organism: Drosophila melanogaster
Category: Metabolite Pathway / Metabolic

Summary
Cardiolipin (CL) is an important component of the inner mitochondrial membrane where it constitutes about 20% of the total lipid composition. It is essential for the optimal function of numerous enzymes that are involved in mitochondrial energy metabolism (Wikipedia). Cardiolipin biosynthesis occurs mainly in the mitochondria, but there also exists an alternative synthesis route for CDP-diacylglycerol that takes place in the endoplasmic reticulum. This second route may supplement this pathway. All membrane-localized enzymes are coloured dark green in the image. First, dihydroxyacetone phosphate (or glycerone phosphate) from glycolysis is used by the cytosolic enzyme glycerol-3-phosphate dehydrogenase [NAD(+)] to synthesize sn-glycerol 3-phosphate. Second, the mitochondrial outer membrane enzyme glycerol-3-phosphate acyltransferase esterifies an acyl-group to the sn-1 position of sn-glycerol 3-phosphate to form 1-acyl-sn-glycerol 3-phosphate (lysophosphatidic acid or LPA). Third, the enzyme 1-acyl-sn-glycerol-3-phosphate acyltransferase converts LPA into phosphatidic acid (PA or 1,2-diacyl-sn-glycerol 3-phosphate) by esterifying an acyl-group to the sn-2 position of the glycerol backbone. PA is then transferred to the inner mitochondrial membrane to continue cardiolipin synthesis. Fourth, magnesium-dependent phosphatidate cytidylyltransferase catalyzes the conversion of PA into CDP-diacylglycerol. Fifth, CDP-diacylglycerol--glycerol-3-phosphate 3-phosphatidyltransferase synthesizes phosphatidylglycerophosphate (PGP). Sixth, phosphatidylglycerophosphatase and protein-tyrosine phosphatase dephosphorylates PGP to form phosphatidylglycerol (PG). Last, cardiolipin synthase catalyzes the synthesis of cardiolipin by transferring a phosphatidyl group from a second CDP-diacylglycerol to PG. It requires a divalent metal cation cofactor.

Reactions
1. NADH + Dihydroxyacetone phosphate + Hydrogen Ion => NAD + Glycerol 3-phosphate; enzyme: Glycerol-3-phosphate dehydrogenase [NAD(+)], cytoplasmic (Gpdh)
2. Oleoyl-CoA + Glycerol 3-phosphate => Coenzyme A + LPA(18:1(9Z)/0:0); enzyme: BcDNA.GH07066 (mino)
3. LPA(18:1(9Z)/0:0) + alpha-Linolenoyl-CoA => Coenzyme A + PA(18:1(9Z)/18:3(9Z,12Z,15Z)); enzyme: 1-acyl-sn-glycerol-3-phosphate acyltransferase (Agpat1)
4. Transport: PA(18:1(9Z)/18:3(9Z,12Z,15Z)) [Mitochondrial Outer Membrane] => PA(18:1(9Z)/18:3(9Z,12Z,15Z)) [Mitochondrial Inner Membrane]
5. Cytidine triphosphate + PA(18:1(9Z)/18:3(9Z,12Z,15Z)) => CDP-DG(18:1(9Z)/18:3(9Z,12Z,15Z)) + Pyrophosphate; enzyme: Phosphatidate cytidylyltransferase (CdsA-RA); EC 2.7.7.41
6. CDP-DG(18:1(9Z)/18:3(9Z,12Z,15Z)) + Glycerol 3-phosphate => Cytidine monophosphate + PGP(18:1(9Z)/18:3(9Z,12Z,15Z)); enzyme: CDP-diacylglycerol--glycerol-3-phosphate 3-phosphatidyltransferase (PL D); EC 2.7.8.5
7. Water + PGP(18:1(9Z)/18:3(9Z,12Z,15Z)) => PG(18:1(9Z)/18:3(9Z,12Z,15Z)) + Phosphate; enzyme: Phosphatidylglycerophosphatase and protein-tyrosine phosphatase 1 (PTPMT1)
8. PG(18:1(9Z)/18:3(9Z,12Z,15Z)) + CDP-DG(18:3(9Z,12Z,15Z)/20:0) => Cytidine monophosphate + CL(18:1(9Z)/18:3(9Z,12Z,15Z)/18:3(9Z,12Z,15Z)/20:0); enzyme: Probable cardiolipin synthase (CMP-forming) (CLS)

Linked pathways
Glycolysis via Dihydroxyacetone phosphate

Proteins
Phosphatidate cytidylyltransferase (CdsA-RA, B6IDT4); BcDNA.GH07066 (mino, Q9Y137); 1-acyl-sn-glycerol-3-phosphate acyltransferase (Agpat1, Q9VYJ4); Glycerol-3-phosphate dehydrogenase [NAD(+)], cytoplasmic (Gpdh, Q9VML0); CDP-diacylglycerol--glycerol-3-phosphate 3-phosphatidyltransferase (PL D, Q9VE36); Phosphatidylglycerophosphatase and protein-tyrosine phosphatase 1 (PTPMT1, Q9VCI6); Probable cardiolipin synthase (CMP-forming) (CLS, Q9VBN4)

Metabolites
CDP-DG(18:1(9Z)/18:3(9Z,12Z,15Z)); CDP-DG(18:3(9Z,12Z,15Z)/20:0); CL(18:1(9Z)/18:3(9Z,12Z,15Z)/18:3(9Z,12Z,15Z)/20:0); Coenzyme A; Cytidine monophosphate; Cytidine triphosphate; Dihydroxyacetone phosphate; Glycerol 3-phosphate; Hydrogen Ion; LPA(18:1(9Z)/0:0); NAD; NADH; Oleoyl-CoA; PA(18:1(9Z)/18:3(9Z,12Z,15Z)); PG(18:1(9Z)/18:3(9Z,12Z,15Z)); PGP(18:1(9Z)/18:3(9Z,12Z,15Z)); Phosphate; Pyrophosphate; Water; alpha-Linolenoyl-CoA

References
PMID 21676256, PMID 22409430, PMID 21985965, PMID 10731132, PMID 12537568, PMID 12537572